One subsystem of Path2Models BMID000000141397, a genome-scale metabolic model of Syntrophothermus lipocalidus (strain DSM 12680 / TGB-C1): 7 reactions and 3 genes.
The model assigns no subsystems; reactions are grouped by the KEGG pathway of their KEGG reaction, so a group may be only a fragment of its pathway. Arrows are two-way because the pipeline did not curate directions.

- H2O + crotonoyl-CoA(4-) <-> (S)-3-hydroxybutanoyl-CoA(4-) in the intracellular. (S)-3-Hydroxybutanoyl-CoA hydro-lyase (EC 4.2.1.-, 4.2.1.116, 4.2.1.17, 4.2.1.55), encoded by Slip_2197 or MetaCyc_GHUR_473_MONOMER or MetaCyc_GHUR_502_MONOMER.
- CoA + 3-hydroxy-5- oxohexanoyl-CoA <-> acetyl-CoA(4-) + (S)-3-hydroxybutanoyl-CoA(4-) in the intracellular. R07833 (EC 2.3.1.-), no gene assigned.
- acetate + 3-hydroxy-5- oxohexanoyl-CoA <-> acetyl-CoA(4-) + 3-hydroxy-5-oxohexanoate in the intracellular. 3-hydroxy-5-oxohexanoyl-CoA:acetate CoA-transferase (EC 2.8.3.-, 2.8.3.8), no gene assigned.
- H2O + Dihydrophloroglucinol <-> H(+) + 3-hydroxy-5-oxohexanoate in the intracellular. R07831 (EC 3.7.1.-), no gene assigned.
- H(+) + gallate <-> CO(2) + pyrogallol in the intracellular. Gallate carboxy-lyase (EC 4.1.1.59), no gene assigned.
- pyrogallol + 1,2,3,5-tetrahydroxybenzene <-> phloroglucinol + 1,2,3,5-tetrahydroxybenzene in the intracellular. 1,2,3,5-Tetrahydroxybenzene:1,2,3-trihydroxybenzene hydroxytransferase (EC 1.97.1.2), no gene assigned.
- H(+) + phloroglucinol + NADPH <-> Dihydrophloroglucinol + NADP(+) in the intracellular. dihydrophloroglucinol:NADP+ oxidoreductase (EC 1.3.1.57), no gene assigned.

Subsystem: Aminobenzoate degradation